One subsystem of AGORA2 Salmonella enterica subsp enterica serovar Muenchen str 2009K 0951, a genome-scale metabolic model of Salmonella enterica subsp enterica serovar Muenchen str 2009K 0951, version 2.01: 3 reactions and 7 genes.

1. 3-Sulfoalanine Carboxy-Lyase, EC 4.1.1.15, 4.1.1.29
   L-cysteate(1-) + proton -> Carbon dioxide + Taurine  (cytosol)
   Genes: WP_024154006.1 or WP_000978691.1

2. L-arginine:taurine amidinotransferase
   L-arginine + Taurine <-> Ornithine + Taurocyamine  (cytosol)
   Genes: WP_000130175.1 or L097_RS15370 or L097_RS01005 or L097_RS11735

3. Hypotaurine:NAD+ Oxidoreductase
   Water + Hypotaurine + Nicotinamide adenine dinucleotide <-> proton + Nicotinamide adenine dinucleotide - reduced + Taurine  (cytosol)
   Genes: WP_021294124.1

Subsystem: Taurine and hypotaurine metabolism